One subsystem of Hyphomicrobium-nitrativorans (paromita98/RECONSTRUCTION-OF-GENOME-SCALE-METABOLIC-MODEL), a genome-scale metabolic model of Hyphomicrobium nitrativorans: 40 reactions and 15 genes.

reaction | equation | compartment | EC | gene rule | PMID
Butyryl-[acyl-carrier protein]:malonyl-CoA C-acyltransferase(decarboxylating, oxoacyl- and enoyl-reducing) | H+ + NADH + But-2-enoyl-[acyl-carrier protein] => NAD + Butyryl-ACP | cytosol | 1.3.1.9 | NC_022997_1_1718990_1718232 or NC_022997_1_199452_198685 or NC_022997_1_2238849_2237194 | -
butyryl-[acyl-carrier protein]:malonyl-[acyl-carrier-protein] C-acyltransferase (decarboxylating) | H+ + Butyryl-ACP + Malonyl-acyl-carrierprotein- => CO2 + 3-Oxohexanoyl-[acp] + ACP | cytosol | 2.3.1.179, 2.3.1.41 | NC_022997_1_123013_123939 or NC_022997_1_1534510_1533278 or NC_022997_1_1538141_1536915 or NC_022997_1_200861_199635 or NC_022997_1_2238849_2237194 or NC_022997_1_2355438_2354185 or NC_022997_1_2397655_2396450 or NC_022997_1_3538040_3537075 or NC_022997_1_964286_963027 | -
(3R)-3-Hydroxyhexanoyl-[acyl-carrier-protein]:NADP+ oxidoreductase | NADP + D-3-Hydroxyhexanoyl-[acp] <=> H+ + NADPH + 3-Oxohexanoyl-[acp] | cytosol | 1.1.1.100 | NC_022997_1_2238849_2237194 or NC_022997_1_2357019_2356279 | -
acetyl-CoA:[acyl-carrier-protein] S-acetyltransferase | Acetyl-CoA + ACP <=> CoA + Acetyl-ACP | cytosol | 2.3.1.180 | NC_022997_1_2238849_2237194 or NC_022997_1_3538040_3537075 | -
Acyl-[acyl-carrier-protein]:malonyl-[acyl-carrier-protein] C-acyltransferase (decarboxylating) | H+ + Malonyl-acyl-carrierprotein- + Acetyl-ACP => CO2 + Acetoacetyl-ACP + ACP | cytosol | 2.3.1.179, 2.3.1.41 | NC_022997_1_123013_123939 or NC_022997_1_1534510_1533278 or NC_022997_1_1538141_1536915 or NC_022997_1_200861_199635 or NC_022997_1_2238849_2237194 or NC_022997_1_2355438_2354185 or NC_022997_1_2397655_2396450 or NC_022997_1_3538040_3537075 or NC_022997_1_964286_963027 | -
(3R)-3-Hydroxybutanoyl-[acyl-carrier protein]:NADP+ oxidoreductase | NADP + (R)-3-Hydroxybutanoyl-[acyl-carrier protein] <=> H+ + NADPH + Acetoacetyl-ACP | cytosol | 1.1.1.100 | NC_022997_1_2238849_2237194 or NC_022997_1_2357019_2356279 | -
Malonyl-CoA:[acyl-carrier-protein] S-malonyltransferase | Malonyl-CoA + ACP => CoA + Malonyl-acyl-carrierprotein- | cytosol | 2.3.1.86 | NC_022997_1_2238849_2237194 | -
Octanoyl-[acyl-carrier protein]:malonyl-[acyl-carrier-protein] C-acyltransferase (decarboxylating) | H+ + Octanoyl-ACP + Malonyl-acyl-carrierprotein- => CO2 + 3-oxodecanoyl-acp + ACP | cytosol | 2.3.1.179, 2.3.1.41 | NC_022997_1_123013_123939 or NC_022997_1_1534510_1533278 or NC_022997_1_1538141_1536915 or NC_022997_1_200861_199635 or NC_022997_1_2238849_2237194 or NC_022997_1_2355438_2354185 or NC_022997_1_2397655_2396450 or NC_022997_1_3538040_3537075 or NC_022997_1_964286_963027 | -
(3R)-3-Hydroxydecanoyl-[acyl-carrier-protein]:NADP+ oxidoreductase | H+ + NADPH + 3-oxodecanoyl-acp => NADP + (R)-3-Hydroxydecanoyl-[acyl-carrier protein] | cytosol | 1.1.1.100 | NC_022997_1_2238849_2237194 or NC_022997_1_2357019_2356279 | -
(3R)-3-Hydroxybutanoyl-[acyl-carrier-protein] hydro-lyase | (R)-3-Hydroxydecanoyl-[acyl-carrier protein] <=> H2O + (2E)-Decenoyl-[acp] | cytosol | 4.2.1.59, 4.2.1.58, 4.2.1.60, 4.2.1.61 | NC_022997_1_201455_200946 or NC_022997_1_2238849_2237194 | -
Decanoyl-[acyl-carrier protein]:malonyl-CoA C-acyltransferase(decarboxylating, oxoacyl- and enoyl-reducing) | H+ + NADH + (2E)-Decenoyl-[acp] => NAD + Decanoyl-ACP | cytosol | 1.3.1.9 | NC_022997_1_1718990_1718232 or NC_022997_1_199452_198685 or NC_022997_1_2238849_2237194 | -
Decanoyl-[acyl-carrier protein]:malonyl-[acyl-carrier-protein] C-acyltransferase (decarboxylating) | H+ + Decanoyl-ACP + Malonyl-acyl-carrierprotein- => CO2 + 3-oxododecanoyl-acp + ACP | cytosol | 2.3.1.179, 2.3.1.41 | NC_022997_1_123013_123939 or NC_022997_1_1534510_1533278 or NC_022997_1_1538141_1536915 or NC_022997_1_200861_199635 or NC_022997_1_2238849_2237194 or NC_022997_1_2355438_2354185 or NC_022997_1_2397655_2396450 or NC_022997_1_3538040_3537075 or NC_022997_1_964286_963027 | -
(3R)-3-Hydroxydodecanoyl-[acyl-carrier-protein]:NADP+ oxidoreductase | NADP + D-3-Hydroxydodecanoyl-[acp] <=> H+ + NADPH + 3-oxododecanoyl-acp | cytosol | 1.1.1.100 | NC_022997_1_2238849_2237194 or NC_022997_1_2357019_2356279 | -
fatty-acyl-ACP hydrolase | H2O + Decanoyl-ACP => H+ + ACP + Decanoate | cytosol | 3.1.2.14 | - | -
Decanoyl-[acyl-carrier protein]:malonyl-CoA C-acyltransferase(decarboxylating, oxoacyl- and enoyl-reducing and thioester-hydrolysing) | H+ + NADPH + (2E)-Decenoyl-[acp] => NADP + Decanoyl-ACP | cytosol | 1.3.1.39, 1.3.1.10 | NC_022997_1_1718990_1718232 or NC_022997_1_2238849_2237194 | -
Tetradecanoyl-[acyl-carrier protein]:malonyl-[acyl-carrier-protein] C-acyltransferase (decarboxylating) | H+ + Myristoyl-ACP + Malonyl-acyl-carrierprotein- => CO2 + 3-oxohexadecanoyl-acp + ACP | cytosol | 2.3.1.179, 2.3.1.41 | NC_022997_1_123013_123939 or NC_022997_1_1534510_1533278 or NC_022997_1_1538141_1536915 or NC_022997_1_200861_199635 or NC_022997_1_2238849_2237194 or NC_022997_1_2355438_2354185 or NC_022997_1_2397655_2396450 or NC_022997_1_3538040_3537075 or NC_022997_1_964286_963027 | -
(3R)-3-Hydroxypalmitoyl-[acyl-carrier-protein]:NADP+ oxidoreductase | NADP + R-3-hydroxypalmitoyl-acyl-carrierprotein- <=> H+ + NADPH + 3-oxohexadecanoyl-acp | cytosol | 1.1.1.100 | NC_022997_1_2238849_2237194 or NC_022997_1_2357019_2356279 | -
dodecanoyl-[acyl-carrier-protein]:malonyl-[acyl-carrier-protein] C-acyltransferase (decarboxylating) | H+ + Dodecanoyl-ACP + Malonyl-acyl-carrierprotein- => CO2 + 3-oxotetradecanoyl-acp + ACP | cytosol | 2.3.1.179, 2.3.1.41 | NC_022997_1_123013_123939 or NC_022997_1_1534510_1533278 or NC_022997_1_1538141_1536915 or NC_022997_1_200861_199635 or NC_022997_1_2238849_2237194 or NC_022997_1_2355438_2354185 or NC_022997_1_2397655_2396450 or NC_022997_1_3538040_3537075 or NC_022997_1_964286_963027 | -
(3R)-3-Hydroxytetradecanoyl-[acyl-carrier-protein]:NADP+ oxidoreductase | NADP + HMA <=> H+ + NADPH + 3-oxotetradecanoyl-acp | cytosol | 1.1.1.100 | NC_022997_1_2238849_2237194 or NC_022997_1_2357019_2356279 | -
hexanoyl-[acyl-carrier protein]:malonyl-[acyl-carrier-protein] C-acyltransferase (decarboxylating) | H+ + Hexanoyl-ACP + Malonyl-acyl-carrierprotein- => CO2 + 3-oxooctanoyl-acp + ACP | cytosol | 2.3.1.179, 2.3.1.41 | NC_022997_1_123013_123939 or NC_022997_1_1534510_1533278 or NC_022997_1_1538141_1536915 or NC_022997_1_200861_199635 or NC_022997_1_2238849_2237194 or NC_022997_1_2355438_2354185 or NC_022997_1_2397655_2396450 or NC_022997_1_3538040_3537075 or NC_022997_1_964286_963027 | -
(3R)-3-Hydroxyoctanoyl-[acyl-carrier-protein]:NADP+ oxidoreductase | NADP + (R)-3-Hydroxyoctanoyl-[acyl-carrier protein] <=> H+ + NADPH + 3-oxooctanoyl-acp | cytosol | 1.1.1.100 | NC_022997_1_2238849_2237194 or NC_022997_1_2357019_2356279 | -
Dodecanoyl-[acyl-carrier protein]:malonyl-CoA C-acyltransferase(decarboxylating, oxoacyl- and enoyl-reducing) | H+ + NADH + (2E)-Dodecenoyl-[acp] => NAD + Dodecanoyl-ACP | cytosol | 1.3.1.9 | NC_022997_1_1718990_1718232 or NC_022997_1_199452_198685 or NC_022997_1_2238849_2237194 | -
Dodecanoyl-[acyl-carrier-protein] hydrolase | H2O + Dodecanoyl-ACP => H+ + ACP + ddca | cytosol | 3.1.2.21 | NC_022997_1_1657928_1660060 or NC_022997_1_739528_737252 | -
(3R)-3-Hydroxybutanoyl-[acyl-carrier-protein] hydro-lyase | D-3-Hydroxyhexanoyl-[acp] <=> H2O + (2E)-Hexenoyl-[acp] | cytosol | 4.2.1.59, 4.2.1.58, 4.2.1.60, 4.2.1.61 | NC_022997_1_201455_200946 or NC_022997_1_2238849_2237194 | -
Hexanoyl-[acyl-carrier protein]:malonyl-CoA C-acyltransferase(decarboxylating, oxoacyl- and enoyl-reducing) | H+ + NADH + (2E)-Hexenoyl-[acp] => NAD + Hexanoyl-ACP | cytosol | 1.3.1.9 | NC_022997_1_1718990_1718232 or NC_022997_1_199452_198685 or NC_022997_1_2238849_2237194 | -
Hexanoyl-[acyl-carrier protein]:oxoacyl- and enoyl-reducing and thioester-hydrolysing) | H+ + NADPH + (2E)-Hexenoyl-[acp] => NADP + Hexanoyl-ACP | cytosol | 1.3.1.39, 1.3.1.10 | NC_022997_1_1718990_1718232 or NC_022997_1_2238849_2237194 | -
(3R)-3-Hydroxypalmitoyl-[acyl-carrier-protein] hydro-lyase | R-3-hydroxypalmitoyl-acyl-carrierprotein- <=> H2O + (2E)-Hexadecenoyl-[acp] | cytosol | 4.2.1.59, 4.2.1.58, 4.2.1.60, 4.2.1.61 | NC_022997_1_201455_200946 or NC_022997_1_2238849_2237194 | -
Hexadecanoyl-[acyl-carrier protein]:malonyl-CoA C-acyltransferase(decarboxylating, oxoacyl- and enoyl-reducing) | H+ + NADH + (2E)-Hexadecenoyl-[acp] => NAD + hexadecanoyl-acp | cytosol | 1.3.1.9 | NC_022997_1_1718990_1718232 or NC_022997_1_199452_198685 or NC_022997_1_2238849_2237194 | -
Hexadecanoyl-[acyl-carrier protein:malonyl-CoA C-acyltransferase(decarboxylating, oxoacyl- and enoyl-reducing and thioester-hydrolysing) | H+ + NADPH + (2E)-Hexadecenoyl-[acp] => NADP + hexadecanoyl-acp | cytosol | 1.3.1.39, 1.3.1.10 | NC_022997_1_1718990_1718232 or NC_022997_1_2238849_2237194 | -
(3R)-3-Hydroxybutanoyl-[acyl-carrier-protein] hydro-lyase | (R)-3-Hydroxyoctanoyl-[acyl-carrier protein] => H2O + (2E)-Octenoyl-[acp] | cytosol | 4.2.1.59, 4.2.1.58, 4.2.1.60, 4.2.1.61 | NC_022997_1_201455_200946 or NC_022997_1_2238849_2237194 | -
Octanoyl-[acyl-carrier protein]:malonyl-CoA C-acyltransferase(decarboxylating, oxoacyl- and enoyl-reducing) | H+ + NADH + (2E)-Octenoyl-[acp] => NAD + Octanoyl-ACP | cytosol | 1.3.1.9 | NC_022997_1_1718990_1718232 or NC_022997_1_199452_198685 or NC_022997_1_2238849_2237194 | -
fatty-acyl-ACP hydrolase | H2O + Octanoyl-ACP => H+ + ACP + octanoate | cytosol | 3.1.2.14 | - | -
Octanoyl-[acyl-carrier protein]:malonyl-CoA C-acyltransferase(decarboxylating, oxoacyl- and enoyl-reducing and thioester-hydrolysing) | H+ + NADPH + (2E)-Octenoyl-[acp] => NADP + Octanoyl-ACP | cytosol | 1.3.1.39, 1.3.1.10 | NC_022997_1_1718990_1718232 or NC_022997_1_2238849_2237194 | -
(3R)-3-Hydroxypalmitoyl-[acyl-carrier-protein] hydro-lyase | HMA <=> H2O + (2E)-Tetradecenoyl-[acp] | cytosol | 4.2.1.59, 4.2.1.58, 4.2.1.60, 4.2.1.61 | NC_022997_1_201455_200946 or NC_022997_1_2238849_2237194 | -
Tetradecanoyl-[acyl-carrier protein]:malonyl-CoA C-acyltransferase(decarboxylating, oxoacyl- and enoyl-reducing) | H+ + NADH + (2E)-Tetradecenoyl-[acp] => NAD + Myristoyl-ACP | cytosol | 1.3.1.9 | NC_022997_1_1718990_1718232 or NC_022997_1_199452_198685 or NC_022997_1_2238849_2237194 | -
fatty-acyl-ACP hydrolase | H2O + Myristoyl-ACP => H+ + ACP + Myristic acid | cytosol | 3.1.2.14 | - | -
Tetradecanoyl-[acyl-carrier protein]:malonyl-CoA C-acyltransferase(decarboxylating, oxoacyl- and enoyl-reducing and thioester-hydrolysing) | H+ + NADPH + (2E)-Tetradecenoyl-[acp] => NADP + Myristoyl-ACP | cytosol | 1.3.1.39, 1.3.1.10 | NC_022997_1_1718990_1718232 or NC_022997_1_2238849_2237194 | -
Dodecanoyl-[acyl-carrier protein]: malonyl-CoA C-acyltransferase(decarboxylating, oxoacyl- and enoyl-reducing and thioester-hydrolysing) | H+ + NADPH + (2E)-Dodecenoyl-[acp] => NADP + Dodecanoyl-ACP | cytosol | 1.3.1.39, 1.3.1.10 | NC_022997_1_1718990_1718232 or NC_022997_1_2238849_2237194 | -
fatty-acyl-ACP hydrolase | H2O + Octadecanoyl-ACP => H+ + ACP + ocdca | cytosol | 3.1.2.14 | - | -
RXN-9548 | H2O + Stearoyl-[acyl-carrier protein] => H+ + ACP + ocdca | cytosol | 3.1.2.14 | - | -

Genes: NC_022997_1_1718990_1718232, NC_022997_1_199452_198685, NC_022997_1_2238849_2237194, NC_022997_1_201455_200946, NC_022997_1_2357019_2356279, NC_022997_1_123013_123939, NC_022997_1_1534510_1533278, NC_022997_1_1538141_1536915, NC_022997_1_200861_199635, NC_022997_1_2355438_2354185, NC_022997_1_2397655_2396450, NC_022997_1_3538040_3537075, NC_022997_1_964286_963027, NC_022997_1_1657928_1660060, NC_022997_1_739528_737252

Subsystem: palmitate biosynthesis I (type I fatty acid synthase)